One subsystem of Generated by Sylvain (bioasp/meneco), a genome-scale metabolic model of an organism or community that the file does not name: 118 reactions.
The model file names no subsystems; reactions are grouped by the subsystem or pathway that their identifiers have in BiGG, VMH, KEGG or MetaCyc, so a group may be only a fragment of its pathway.

reaction | equation | compartment | EC | gene rule | PMID
ribonucleoside-diphosphate reductase (ADP) | Reduced thioredoxin + ADP => H2O + Oxidized thioredoxin + dADP | cytosol | 1.17.4.1 | - | -
deoxyadenylate kinase | dAMP + ATP <=> ADP + dADP | cytosol | 2.7.4.11, 2.7.4.13, 2.7.4.3 | - | -
nucleoside-diphosphate kinase (ATP:dADP) | ATP + dADP <=> dATP + ADP | cytosol | 2.7.4.6 | - | -
dATP amine hydrolysis (spontaneous) | dATP + H+ + H2O => Ammonium + dITP | cytosol | - | - | -
Nucleoside triphosphate pyrophosphorylase (ditp) | H2O + dITP => dIMP + H+ + Diphosphate | cytosol | 3.6.1.-, 3.6.1.66 | - | -
_5'-nucleotidase (dIMP) | dIMP + H2O => Phosphate + Deoxyinosine | cytosol | - | - | -
purine-nucleoside phosphorylase (Deoxyinosine) | Phosphate + Deoxyinosine <=> 2-Deoxy-D-ribose 1-phosphate + Hypoxanthine | cytosol | 2.4.2.1, 2.4.2.4 | - | -
thymidine phosphorylase | Thymidine + Phosphate <=> 2-Deoxy-D-ribose 1-phosphate + Thymine | cytosol | 2.4.2.2, 2.4.2.4 | - | -
purine-nucleoside phosphorylase (Deoxyguanosine) | Phosphate + Deoxyguanosine <=> 2-Deoxy-D-ribose 1-phosphate + Guanine | cytosol | 2.4.2.1, 2.4.2.4 | - | -
deoxyuridine phosphorylase | Phosphate + Deoxyuridine <=> 2-Deoxy-D-ribose 1-phosphate + Uracil | cytosol | 2.4.2.1, 2.4.2.2, 2.4.2.3 | - | -
purine-nucleoside phosphorylase (Deoxyadenosine) | Phosphate + Deoxyadenosine <=> Adenine + 2-Deoxy-D-ribose 1-phosphate | cytosol | 2.4.2.1 | - | -
purine-nucleoside phosphorylase (Adenosine) | Phosphate + Adenosine <=> alpha-D-Ribose 1-phosphate + Adenine | cytosol | 2.4.2.1 | - | -
adenine deaminase | Adenine + H+ + H2O => Hypoxanthine + Ammonium | cytosol | 3.5.4.2 | - | -
hypoxanthine dehydrogenase | Nicotinamide adenine dinucleotide + Hypoxanthine + H2O => Xanthine + H+ + Nicotinamide adenine dinucleotide - reduced | cytosol | 1.17.1.4 | - | -
xanthine phosphoribosyltransferase | Xanthine + 5-Phospho-alpha-D-ribose 1-diphosphate => Xanthosine 5'-phosphate + Diphosphate | cytosol | 2.4.2.22, 2.4.2.8 | - | -
_5'-nucleotidase (XMP) | Xanthosine 5'-phosphate + H2O => Xanthosine + Phosphate | cytosol | 3.1.3.5 | - | -
Xanthosine hydrolase | Xanthosine + H2O => Xanthine + D-Ribose | cytosol | 3.2.2.1 | - | -
xanthine dehydrogenase | Xanthine + Nicotinamide adenine dinucleotide + H2O => Urate + H+ + Nicotinamide adenine dinucleotide - reduced | cytosol | 1.17.1.4 | - | -
purine-nucleoside phosphorylase (Xanthosine) | Xanthosine + Phosphate <=> alpha-D-Ribose 1-phosphate + Xanthine | cytosol | 2.4.2.-, 2.4.2.1 | - | -
purine-nucleoside phosphorylase (Inosine) | Phosphate + Inosine <=> alpha-D-Ribose 1-phosphate + Hypoxanthine | cytosol | 2.4.2.1, 2.4.2.15 | - | -
hypoxanthine phosphoribosyltransferase (Hypoxanthine) | Hypoxanthine + 5-Phospho-alpha-D-ribose 1-diphosphate => Diphosphate + IMP | cytosol | 2.4.2.8 | - | -
_5'-nucleotidase (IMP) | H2O + IMP => Phosphate + Inosine | cytosol | 3.1.3.5, 3.1.3.99 | - | -
Inosine hydrolase | Inosine + H2O => D-Ribose + Hypoxanthine | cytosol | 3.2.2.1, 3.2.2.2, 3.2.2.8 | - | -
insosine kinase | Inosine + ATP => H+ + ADP + IMP | cytosol | 2.7.1.73 | - | -
pyrimidine-nucleoside phosphorylase (uracil) | Phosphate + Uridine <=> alpha-D-Ribose 1-phosphate + Uracil | cytosol | 2.4.2.2, 2.4.2.3 | - | -
uracil phosphoribosyltransferase | Uracil + 5-Phospho-alpha-D-ribose 1-diphosphate => UMP + Diphosphate | cytosol | 2.4.2.9 | - | -
_5'-nucleotidase (UMP) | UMP + H2O => Phosphate + Uridine | cytosol | 3.1.3.5 | - | -
uridine kinase (GTP:Uridine) | Uridine + GTP => H+ + UMP + GDP | cytosol | 2.7.1.48 | - | -
UMP kinase | UMP + ATP <=> ADP + UDP | cytosol | 2.7.4.14, 2.7.4.22, 2.7.4.4 | - | -
adenine phosphoribosyltransferase | Adenine + 5-Phospho-alpha-D-ribose 1-diphosphate => AMP + Diphosphate | cytosol | 2.4.2.7, 2.4.2.8 | - | -
guanine deaminase | Guanine + H+ + H2O => Xanthine + Ammonium | cytosol | 3.5.4.3 | - | -
nucleoside-triphosphatase (dITP) | H2O + dITP => Phosphate + dIDP + H+ | cytosol | - | - | -
Nucleoside triphosphate pyrophosphorylase (datp) | dATP + H2O => dAMP + H+ + Diphosphate | cytosol | 3.6.1.19, 3.6.1.9 | - | -
_5'-nucleotidase (dAMP) | dAMP + H2O => Phosphate + Deoxyadenosine | cytosol | 3.1.3.5, 3.1.3.89 | - | -
nucleoside-triphosphatase (CTP) | H2O + CTP => Phosphate + H+ + CDP | cytosol | 3.6.1.15, 3.6.1.5 | - | -
ribonucleoside-diphosphate reductase (CDP) (glutaredoxin) | glutaredoxin (reduced) + CDP => H2O + dCDP + glutaredoxin (oxidized) | cytosol | - | - | -
nucleoside-diphosphate kinase (ATP:dCDP) | dCDP + ATP <=> dCTP + ADP | cytosol | 2.7.4.6 | - | -
Nucleoside triphosphate pyrophosphorylase (dctp) | dCTP + H2O => dCMP + H+ + Diphosphate | cytosol | 3.6.1.12, 3.6.1.65, 3.6.1.9 | - | -
_5'-nucleotidase (dCMP) | dCMP + H2O => Phosphate + Deoxycytidine | cytosol | 3.1.3.5, 3.1.3.89 | - | -
cytidylate kinase (dCMP) | dCMP + ATP <=> dCDP + ADP | cytosol | 2.7.4.13, 2.7.4.14, 2.7.4.25 | - | -
dCTP deaminase | dCTP + H+ + H2O => dUTP + Ammonium | cytosol | 3.5.4.13 | - | -
nucleoside-diphosphate kinase (ATP:dUDP) | ATP + dUDP <=> dUTP + ADP | cytosol | 2.7.4.6 | - | -
dUTP diphosphatase | dUTP + H2O => dUMP + H+ + Diphosphate | cytosol | 3.6.1.-, 3.6.1.23, 3.6.1.9 | - | -
uridylate kinase (dUMP) | dUMP + ATP <=> ADP + dUDP | cytosol | 2.7.4.13, 2.7.4.4, 2.7.4.9 | - | -
thymidylate synthase | dUMP + 5,10-Methylenetetrahydrofolate => dTMP + 7,8-Dihydrofolate | cytosol | 2.1.1.45 | - | -
_5'-nucleotidase (dTMP) | H2O + dTMP => Thymidine + Phosphate | cytosol | 3.1.3.35, 3.1.3.5, 3.1.3.89 | - | -
thymidine kinase (ATP:thymidine) | Thymidine + ATP => H+ + ADP + dTMP | cytosol | 2.7.1.145, 2.7.1.21 | - | -
dTMP kinase | ATP + dTMP <=> dTDP + ADP | cytosol | 2.7.4.12, 2.7.4.13, 2.7.4.9 | - | -
nucleoside-diphosphate kinase (ATP:dTDP) | dTDP + ATP <=> ADP + dTTP | cytosol | 2.7.4.6 | - | -
Nucleoside triphosphate pyrophosphorylase (dttp) | H2O + dTTP => H+ + dTMP + Diphosphate | cytosol | 3.6.1.19, 3.6.1.9 | - | -
_5'-nucleotidase (dUMP) | dUMP + H2O => Phosphate + Deoxyuridine | cytosol | 3.1.3.5, 3.1.3.89 | - | -
deoxyuridine kinase (ATP:Deoxyuridine) | Deoxyuridine + ATP => dUMP + H+ + ADP | cytosol | 2.7.1.145, 2.7.1.21 | - | -
ribonucleoside-diphosphate reductase (CDP) | Reduced thioredoxin + CDP => H2O + dCDP + Oxidized thioredoxin | cytosol | 1.17.4.1 | - | -
nucleoside-triphosphatase (GTP) (periplasm) | H2O + GTP => H+ + GDP + Phosphate | periplasm | 3.6.1.15, 3.6.1.5, 3.6.5.1 | - | -
_5'-nucleotidase (dAMP) | H2O + dAMP => Deoxyadenosine + Phosphate | periplasm | 3.1.3.5, 3.1.3.89 | - | -
_2',3'-cyclic-nucleotide phosphodiesterase (CMP) (periplasm) | H2O + 2',3'-Cyclic CMP => 3'-cmp + H+ | periplasm | 3.1.4.16 | - | -
_3'-nucleotidase (CMP) (periplasm) | H2O + 3'-cmp => Phosphate + Cytidine | periplasm | 3.1.3.6 | - | -
adentylate kinase (GTP) | AMP + GTP <=> GDP + ADP | cytosol | 2.7.4.10, 2.7.4.4 | - | -
adenylate cyclase | ATP => cAMP + Diphosphate | cytosol | 4.6.1.1 | - | -
_3',5'-cyclic-nucleotide phosphodiesterase | cAMP + H2O => AMP + H+ | cytosol | 3.1.4.17, 3.1.4.53 | - | -
_5'-nucleotidase (IMP) | H2O + IMP => Inosine + Phosphate | periplasm | 3.1.3.5, 3.1.3.99 | - | -
_5'-nucleotidase (dCMP) | H2O + dCMP => Deoxycytidine + Phosphate | periplasm | 3.1.3.5, 3.1.3.89 | - | -
_5'-nucleotidase (AMP) | H2O + AMP => Adenosine + Phosphate | periplasm | 3.1.3.5 | - | -
Ap4A hydrolase | P1,P4-Bis(5'-adenosyl) tetraphosphate + H2O => 2 H+ + 2 ADP | cytosol | 3.6.1.41 | - | -
_2',3'-cyclic-nucleotide phosphodiesterase (UMP) (periplasm) | H2O + 2',3'-Cyclic UMP => 3'-UMP + H+ | periplasm | 3.1.4.16 | - | -
Nucleoside triphosphate pyrophosphorylase (gtp) | H2O + GTP => H+ + GMP + Diphosphate | cytosol | 3.6.1.-, 3.6.1.8, 3.6.1.9 | - | -
guanylate kinase (GMP:ATP) | GMP + ATP <=> GDP + ADP | cytosol | 2.7.4.8 | - | -
_5'-nucleotidase (GMP) | GMP + H2O => Phosphate + Guanosine | cytosol | 3.1.3.5 | - | -
guanosine kinase | Guanosine + ATP => H+ + GMP + ADP | cytosol | 2.7.1.73 | - | -
ribonucleoside-diphosphate reductase (GDP) | Reduced thioredoxin + GDP => dGDP + H2O + Oxidized thioredoxin | cytosol | 1.17.4.1 | - | -
deoxyguanylate kinase (dGMP:ATP) | dGMP + ATP <=> dGDP + ADP | cytosol | 2.7.4.12, 2.7.4.13, 2.7.4.8 | - | -
nucleoside-diphosphate kinase (ATP:dGDP) | dGDP + ATP <=> dGTP + ADP | cytosol | 2.7.4.6 | - | -
Nucleoside triphosphate pyrophosphorylase (dgtp) | dGTP + H2O => dGMP + H+ + Diphosphate | cytosol | 3.6.1.-, 3.6.1.19, 3.6.1.9 | - | -
_5'-nucleotidase (dGMP) | dGMP + H2O => Phosphate + Deoxyguanosine | cytosol | 3.1.3.5, 3.1.3.89 | - | -
Nucleoside triphosphate tripolyhydrolase | dGTP + H2O => Inorganic triphosphate + Deoxyguanosine | cytosol | 3.1.5.1 | - | -
_5'-nucleotidase (UMP) | UMP + H2O => Uridine + Phosphate | periplasm | 3.1.3.5 | - | -
_5'-nucleotidase (CMP) | CMP + H2O => Phosphate + Cytidine | cytosol | 3.1.3.5, 3.1.3.91 | - | -
cytidine deaminase | H+ + H2O + Cytidine => Uridine + Ammonium | cytosol | 3.5.4.5 | - | -
cytidine kinase (GTP) | Cytidine + GTP => H+ + CMP + GDP | cytosol | 2.7.1.213, 2.7.1.48 | - | -
_5'-nucleotidase (CMP) | H2O + CMP => Phosphate + Cytidine | periplasm | 3.1.3.5, 3.1.3.91 | - | -
_5'-nucleotidase (GMP) | H2O + GMP => Guanosine + Phosphate | periplasm | 3.1.3.5 | - | -
ribonucleoside-triphosphate reductase (CTP) (flavodoxin) | flavodoxin (reduced) - obsolete + CTP => dCTP + flavodoxin (oxidized) - obsolete + H2O | cytosol | - | - | -
nucleoside-diphosphate kinase (ATP:UDP) | ATP + UDP <=> UTP + ADP | cytosol | 2.7.4.6 | - | -
Nucleoside triphosphate pyrophosphorylase (utp) | UTP + H2O => H+ + UMP + Diphosphate | cytosol | 3.6.1.8, 3.6.1.9 | - | -
ribonucleoside-triphosphate reductase (UTP) (flavodoxin) | flavodoxin (reduced) - obsolete + UTP => dUTP + flavodoxin (oxidized) - obsolete + H2O | cytosol | - | - | -
_5'-nucleotidase (dGMP) | H2O + dGMP => Phosphate + Deoxyguanosine | periplasm | 3.1.3.5, 3.1.3.89 | - | -
Nucleoside triphosphate tripolyhydrolase | H2O + GTP => Inorganic triphosphate + Guanosine | cytosol | - | - | -
ribonucleoside-triphosphate reductase (ATP) (flavodoxin) | flavodoxin (reduced) - obsolete + ATP => dATP + flavodoxin (oxidized) - obsolete + H2O | cytosol | - | - | -
Gp4G hydrolase | P1,P4-Bis(5'-guanosyl) tetraphosphate + H2O => 2 H+ + 2 GDP | cytosol | - | - | -
nucleoside-triphosphatase (GTP) | H2O + GTP => Phosphate + H+ + GDP | cytosol | 3.6.1.15, 3.6.1.5, 3.6.5.1 | - | -
ATP amine hydrolysis (spontaneous) | H+ + H2O + ATP => ITP + Ammonium | cytosol | 3.5.4.17, 3.5.4.18 | - | -
Nucleoside triphosphate pyrophosphorylase (itp) | ITP + H2O => H+ + Diphosphate + IMP | cytosol | 3.6.1.-, 3.6.1.8, 3.6.1.9 | - | -
nucleoside-triphosphatase (ITP) | ITP + H2O => Phosphate + IDP + H+ | cytosol | 3.6.1, 3.6.1.5 | - | -
ribonucleoside-diphosphate reductase (GDP) (glutaredoxin) | glutaredoxin (reduced) + GDP => dGDP + H2O + glutaredoxin (oxidized) | cytosol | - | - | -
_5'-nucleotidase (AMP) | AMP + H2O => Phosphate + Adenosine | cytosol | 3.1.3.5 | - | -
adenosine kinase | Adenosine + ATP => AMP + H+ + ADP | cytosol | 2.7.1.20, 2.7.1.74 | - | -
Adenosine deaminase | Adenosine + H+ + H2O => Inosine + Ammonium | cytosol | 3.5.4.4 | - | -
_5'-nucleotidase (dIMP) (periplasm) | H2O + dIMP => Deoxyinosine + Phosphate | periplasm | - | - | -
GTP amine hydrolysis (spontaneous) | H+ + H2O + GTP => XTP + Ammonium | cytosol | - | - | -
nucleoside-triphosphatase (XTP) | XTP + H2O => Phosphate + XDP + H+ | cytosol | 3.6.1 | - | -
Nucleoside triphosphate pyrophosphorylase (xtp) | XTP + H2O => Xanthosine 5'-phosphate + H+ + Diphosphate | cytosol | 3.6.1.-, 3.6.1.66 | - | -
_5'-nucleotidase (XMP) | H2O + Xanthosine 5'-phosphate => Xanthosine + Phosphate | periplasm | 3.1.3.5 | - | -
Nucleoside triphosphate pyrophosphorylase (atp) | H2O + ATP => AMP + H+ + Diphosphate | cytosol | 3.6.1.8, 3.6.1.9 | - | -
_5'-nucleotidase (dTMP) | H2O + dTMP => Phosphate + Thymidine | periplasm | 3.1.3.35, 3.1.3.5, 3.1.3.89 | - | -
_2',3'-cyclic-nucleotide phosphodiesterase (AMP) (periplasm) | H2O + 2',3'-Cyclic AMP => H+ + 3'-AMP | periplasm | 3.1.4.16 | - | -
_3'-nucleotidase (AMP) (periplasm) | H2O + 3'-AMP => Adenosine + Phosphate | periplasm | 3.1.3.6 | - | -
nucleoside-diphosphate kinase (ATP:GDP) | GDP + ATP <=> ADP + GTP | cytosol | 2.7.4.6 | - | -
CMP nucleosidase | CMP + H2O => Cytosine + alpha-D-Ribose 5-phosphate | cytosol | 3.2.2.10 | - | -
Cytosine deaminase | Cytosine + H+ + H2O => Uracil + Ammonium | cytosol | 3.5.4.1 | - | -
ribonucleoside-diphosphate reductase (UDP) (glutaredoxin) | glutaredoxin (reduced) + UDP => H2O + glutaredoxin (oxidized) + dUDP | cytosol | - | - | -
Nucleoside triphosphate pyrophosphorylase (ctp) | H2O + CTP => H+ + CMP + Diphosphate | cytosol | 3.6.1.65, 3.6.1.8, 3.6.1.9 | - | -
_2',3'-cyclic-nucleotide phosphodiesterase (GMP) (periplasm) | H2O + 2',3'-Cyclic GMP => H+ + 3'-GMP | periplasm | 3.1.4.16 | - | -
_3'-nucleotidase (GMP) (periplasm) | H2O + 3'-GMP => Guanosine + Phosphate | periplasm | 3.1.3.6 | - | -
adenylate kinase | AMP + ATP <=> 2 ADP | cytosol | 2.7.4.3 | - | -
ribonucleoside-diphosphate reductase (ADP) (glutaredoxin) | glutaredoxin (reduced) + ADP => H2O + glutaredoxin (oxidized) + dADP | cytosol | - | - | -
_5'-nucleotidase (dUMP) | H2O + dUMP => Deoxyuridine + Phosphate | periplasm | 3.1.3.5, 3.1.3.89 | - | -
ribonucleoside-triphosphate reductase (GTP) (flavodoxin) | flavodoxin (reduced) - obsolete + GTP => dGTP + flavodoxin (oxidized) - obsolete + H2O | cytosol | - | - | -
ribonucleoside-diphosphate reductase (UDP) | Reduced thioredoxin + UDP => H2O + Oxidized thioredoxin + dUDP | cytosol | 1.17.4.1 | - | -

Subsystem: Nucleotide Salvage Pathway